Inositol phosphate metabolism in Bacteroides thetaiotaomicron VPI-5482
Subsystem of BT (mendessoares/MMinte), a genome-scale metabolic model of Bacteroides thetaiotaomicron VPI-5482. It holds 3 reactions and 2 genes.
The model file names no subsystems; reactions are grouped by the subsystem or pathway that their identifiers have in BiGG, VMH, KEGG or MetaCyc, so a group may be only a fragment of its pathway.

1. myo-Inositol-1-phosphate synthase (MI1PS), EC 5.5.1.4
   D-Glucose 6-phosphate → mi1p-D  (cytosol)
   Genes: BT_1526

2. myo-inositol 3-phosphatase (MI3PP), EC 3.1.3.25
   H2O + mi3p-D → Myo-Inositol + Phosphate  (cytosol)
   Genes: BT_2801

3. myo-inositol 4-phosphatase (MI4PP), EC 3.1.3.25
   H2O + mi4p-D → Myo-Inositol + Phosphate  (cytosol)
   Genes: BT_2801